Glycine, serine and threonine metabolism in Bacteroides nordii
Subsystem of 291645.0 (lanl/friendlyNets), a genome-scale metabolic model of Bacteroides nordii. It holds 22 reactions and 23 genes.
The model file names no subsystems; reactions are grouped by the subsystem or pathway that their identifiers have in BiGG, VMH, KEGG or MetaCyc, so a group may be only a fragment of its pathway.

reaction | equation | compartment | EC | gene rule | PMID
ATP:L-aspartate 4-phosphotransferase | ATP + L-Aspartate ⇌ 4-Phospho-L-aspartate + ADP | cytosol | 2.7.2.4 | K8P02_RS10520 or WP_234130624.1 | -
L-Aspartate-4-semialdehyde:NADP+ oxidoreductase (phosphorylating) | NADPH + H+ + 4-Phospho-L-aspartate → NADP + Phosphate + L-Aspartate4-semialdehyde | cytosol | 1.2.1.11 | K8P02_RS20530 | -
L-Homoserine:NAD+ oxidoreductase | L-Homoserine + NAD ⇌ NADH + H+ + L-Aspartate4-semialdehyde | cytosol | 1.1.1.3 | WP_234130624.1 | -
L-Homoserine:NADP+ oxidoreductase | NADP + L-Homoserine ⇌ NADPH + H+ + L-Aspartate4-semialdehyde | cytosol | 1.1.1.3 | WP_234130624.1 | -
ATP:(R)-glycerate 3-phosphotransferase | Glycerate + ATP → 3-Phosphoglycerate + ADP + H+ | cytosol | 2.7.1.31 | WP_007483696.1 or WP_195660148.1 | -
3-Phospho-D-glycerate:NAD+ 2-oxidoreductase | NAD + 3-Phosphoglycerate ⇌ 3-Phosphonooxypyruvate + NADH + H+ | cytosol | 1.1.1.95 | WP_234130004.1 or WP_234130373.1 or K8P02_RS08615 | -
3-Phosphoserine:2-oxoglutarate aminotransferase | 2-Oxoglutarate + phosphoserine ⇌ L-Glutamate + 3-Phosphonooxypyruvate | cytosol | 2.6.1.52 | WP_002560535.1 | -
D-Glycerate:NADP+ 2-oxidoreductase | NADP + Glycerate ⇌ Hydroxypyruvate + NADPH + H+ | cytosol | 1.1.1.79, 1.1.1.81 | K8P02_RS01985 | -
D-Glycerate:NAD+ 2-oxidoreductase | NAD + Glycerate ⇌ NADH + H+ + Hydroxypyruvate | cytosol | 1.1.1.26, 1.1.1.29, 1.1.1.81 | K8P02_RS01985 | -
O-phospho-L-serine phosphohydrolase | phosphoserine + H2O → Phosphate + L-Serine | cytosol | 3.1.3.3 | serB | -
L-serine ammonia-lyase | L-Serine → Pyruvate + NH3 | cytosol | 4.2.1.13, 4.3.1.17, 4.3.1.19 | WP_234130507.1 and WP_234130507.1 | -
5,10-Methylenetetrahydrofolate:glycine hydroxymethyltransferase | H2O + Glycine + 5-10-Methylenetetrahydrofolate ⇌ Tetrahydrofolate + L-Serine | cytosol | 2.1.2.1 | glyA | -
L-serine hydro-lyase [adding 1-C-(indol-3-yl)glycerol 3-phosphate; L-tryptophan and glyceraldehyde-3-phosphate-forming] | L-Serine + Indoleglycerol phosphate → H2O + L-Tryptophan + Glyceraldehyde3-phosphate | cytosol | 4.2.1.20 | WP_234129915.1 and trpA | -
S-aminomethyldihydrolipoylprotein:(6S)-tetrahydrofolate aminomethyltransferase (ammonia-forming) | Tetrahydrofolate + S-Aminomethyldihydrolipoylprotein → NH3 + 5-10-Methylenetetrahydrofolate + Dihydrolipolprotein | cytosol | 2.1.2.10 | WP_195661129.1 and WP_007484621.1 | -
dihydrolipoylprotein:NAD+ oxidoreductase | Dihydrolipolprotein + NAD ⇌ Lipoylprotein + NADH + H+ | cytosol | 1.8.1.4 | WP_122201258.1 | -
glycine:lipoylprotein oxidoreductase (decarboxylating and acceptor-aminomethylating) | Glycine + H+ + Lipoylprotein → S-Aminomethyldihydrolipoylprotein + CO2 | cytosol | 1.4.4.2 | WP_007485463.1 | -
O-phospho-L-homoserine phosphate-lyase (adding water;L-threonine-forming) | O-Phospho-L-homoserine + H2O → Phosphate + L-Threonine | cytosol | 4.2.3.1, 4.2.99.2 | WP_234130625.1 | -
L-Threonine:NAD+ oxidoreductase | NAD + L-Threonine ⇌ L-2-Amino-acetoacetate + NADH + H+ | cytosol | 1.1.1.103 | WP_007486795.1 | -
L-threonine acetaldehyde-lyase (glycine-forming) | L-Threonine ⇌ Glycine + Acetaldehyde | cytosol | 4.1.2.5 | K8P02_RS12820 | -
L-Allothreonine acetaldehyde-lyase | L-Allothreonine ⇌ Glycine + Acetaldehyde | cytosol | 4.1.2.48, 4.1.2.49, 4.1.2.5 | K8P02_RS12820 | -
Acetyl-CoA:glycine C-acetyltransferase | Acetyl-CoA + Glycine → CoA + L-2-Amino-acetoacetate | cytosol | 2.3.1.29 | WP_195661088.1 | -
Succinyl-CoA:glycine C-succinyl-transferase(decarboxylating) | Glycine + H+ + Succinyl-CoA → CoA + CO2 + 5-Aminolevulinate | cytosol | 2.3.1.37 | - | -